One subsystem of Lactobacillus crispatus strain VMC4 (Tjmoutinho/Lactobacillus), a genome-scale metabolic model of Lactobacillus crispatus: 3 reactions and 1 gene.
The model file names no subsystems; reactions are grouped by the subsystem or pathway that their identifiers have in BiGG, VMH, KEGG or MetaCyc, so a group may be only a fragment of its pathway.

1. GTP 7,8-8,9-dihydrolase, EC 3.5.4.16
   H2O + GTP => Formate + H+ + 7,8-Dihydroneopterin 3'-triphosphate  (cytosol)
   Genes: 47770_._29_._peg_._714

2. 1,4-dihydroxy-2-naphthoate octaprenyltransferase, EC 2.5.1.74
   1-4-Dihydroxy-2-naphthoate + Farnesylfarnesylgeraniol => CO2 + PPi + 2-Demethylmenaquinol 8  (cytosol)

3. S-adenosylmethione:2-demthylmenaquinole methyltransferase (menaquinone 8), EC 2.1.1.163
   S-Adenosyl-L-methionine + 2-Demethylmenaquinol 8 => S-Adenosyl-homocysteine + H+ + Menaquinol 8  (cytosol)

Subsystem: superpathway of chorismate metabolism